One subsystem of blankName (saracardoso/Metabolic_Models), a genome-scale metabolic model of Homo sapiens: 16 reactions and 9 genes.

reaction | equation | compartment | EC | gene rule | PMID
MAR01535 | H+ + lanosterol + NADPH → 24,25-dihydrolanosterol + NADP+ | cytosol | 1.3.1.72 | DHCR24 | -
MAR01536 | 24,25-dihydrolanosterol + H+ + NADPH + O2 → 4,4-dimethyl-14alpha-hydroxymethyl-5alpha-cholesta-8-en-3beta-ol + H2O + NADP+ | cytosol | 1.14.13.70 | CYP51A1 | -
MAR01538 | 4,4-dimethyl-14alpha-hydroxymethyl-5alpha-cholesta-8-en-3beta-ol + H+ + NADPH + O2 → 4,4-dimethyl-14alpha-formyl-5alpha-cholesta-8-en-3beta-ol + 2 H2O + NADP+ | cytosol | 1.14.13.70 | CYP51A1 | -
MAR01539 | 4,4-dimethyl-14alpha-formyl-5alpha-cholesta-8-en-3beta-ol + NADPH + O2 → 4,4-dimethyl-5alpha-cholesta-8,14-dien-3-beta-ol + formate + H2O + NADP+ | cytosol | 1.14.13.70 | CYP51A1 | -
MAR01540 | 4,4-dimethyl-5alpha-cholesta-8,14-dien-3-beta-ol + H+ + NADPH → 4,4-dimethyl-5alpha-cholesta-8-en-3-beta-ol + NADP+ | cytosol | 1.3.1.70 | LBR or TM7SF2 | 11111101
MAR01543 | 4,4-dimethyl-5alpha-cholesta-8-en-3-beta-ol + H+ + NADPH + O2 → 4alpha-hydroxymethyl-4beta-methyl-5alpha-cholesta-8-en-3beta-ol + H2O + NADP+ | cytosol | 1.14.13.72 | MSMO1 or FAXDC2 | -
MAR01544 | 4alpha-hydroxymethyl-4beta-methyl-5alpha-cholesta-8-en-3beta-ol + H+ + NADPH + O2 → 4alpha-formyl-4beta-methyl-5alpha-cholesta-8-en-3beta-ol + 2 H2O + NADP+ | cytosol | 1.14.13.72 | MSMO1 or FAXDC2 | -
MAR01545 | 4alpha-formyl-4beta-methyl-5alpha-cholesta-8-en-3beta-ol + H+ + NADPH + O2 → 4alpha-carboxy-4beta-methyl-5alpha-cholesta-8-en-3beta-ol + H2O + NADP+ | cytosol | 1.14.13.72 | MSMO1 or FAXDC2 | -
MAR01546 | 4alpha-carboxy-4beta-methyl-5alpha-cholesta-8-en-3beta-ol + NADP+ → 4alpha-methyl-5alpha-cholesta-8-en-3-one + CO2 + H+ + NADPH | cytosol | 1.1.1.170 | NSDHL | -
MAR01547 | 4alpha-methyl-5alpha-cholesta-8-en-3-one + H+ + NADPH → 4alpha-methyl-cholesta-8-enol + NADP+ | cytosol | 1.1.1.270 | HSD17B7 | -
MAR01548 | 4alpha-methyl-cholesta-8-enol + H+ + NADPH + O2 → 4alpha-hydroxymethyl-5alpha-cholesta-8-en-3beta-ol + H2O + NADP+ | cytosol | 1.14.13.72 | MSMO1 or FAXDC2 | -
MAR01549 | 4alpha-hydroxymethyl-5alpha-cholesta-8-en-3beta-ol + H+ + NADPH + O2 → 4alpha-formyl-5alpha-cholesta-8-en-3beta-ol + 2 H2O + NADP+ | cytosol | 1.14.13.72 | MSMO1 or FAXDC2 | -
MAR01550 | 4alpha-formyl-5alpha-cholesta-8-en-3beta-ol + H+ + NADPH + O2 → 4alpha-carboxy-5alpha-cholesta-8-en-3beta-ol + H2O + NADP+ | cytosol | 1.14.13.72 | MSMO1 or FAXDC2 | -
MAR01551 | 4alpha-carboxy-5alpha-cholesta-8-en-3beta-ol + NADP+ → 5alpha-cholesta-8-en-3-one + CO2 + H+ + NADPH | cytosol | 1.1.1.170 | NSDHL | -
MAR01552 | 5alpha-cholesta-8-en-3-one + H+ + NADPH → cholestenol + NADP+ | cytosol | 1.1.1.270 | HSD17B7 | -
MAR01553 | cholestenol → lathosterol | cytosol | 5.3.3.5 | EBP | 11111101, 12133002, 4475632, 5810070

Genes: DHCR24, CYP51A1, LBR, TM7SF2, MSMO1, FAXDC2, NSDHL, HSD17B7, EBP

Subsystem: Cholesterol biosynthesis 3 (Kandustch-Russell pathway)